Anthocyanin biosynthesis in Limosilactobacillus reuteri
Subsystem of Lactobacillus reuteri strain 609l (Tjmoutinho/Lactobacillus), a genome-scale metabolic model of Limosilactobacillus reuteri. It holds 6 reactions and 1 gene.
The model file names no subsystems; reactions are grouped by the subsystem or pathway that their identifiers have in BiGG, VMH, KEGG or MetaCyc, so a group may be only a fragment of its pathway.

1. hydroxycinnamoyl-CoA:anthocyanidin 3,5-diglucoside 5-O-glucoside-6'''-O-hydroxycinnamoyltransferase, EC 2.3.1.153
   4-Coumaroyl-CoA + Pelargonin <=> CoA + Pelargonidin 3-O-beta-D-glucoside 5-O-(6-coumaroyl-beta-D-glucoside)  (cytosol)
   Genes: 1598_._317_._peg_._405

2. hydroxycinnamoyl-CoA:anthocyanidin 3,5-diglucoside 5-O-glucoside-6'''-O-hydroxycinnamoyltransferase, EC 2.3.1.153
   Caffeoyl-CoA + Cyanin <=> CoA + Cyanidin 3-glucoside 5-caffeoylglucoside  (cytosol)
   Genes: 1598_._317_._peg_._405

3. hydroxycinnamoyl-CoA:anthocyanidin 3,5-diglucoside 5-O-glucoside-6'''-O-hydroxycinnamoyltransferase, EC 2.3.1.153
   Caffeoyl-CoA + Delphin <=> CoA + Delphinidin 3-glucoside 5-caffoyl-glucoside  (cytosol)
   Genes: 1598_._317_._peg_._405

4. hydroxycinnamoyl-CoA:anthocyanidin 3,5-diglucoside 5-O-glucoside-6'''-O-hydroxycinnamoyltransferase, EC 2.3.1.153
   4-Coumaroyl-CoA + Delphin <=> CoA + Delphinidin 3-O-beta-D-glucoside 5-O-(6-coumaroyl-beta-D-glucoside)  (cytosol)
   Genes: 1598_._317_._peg_._405

5. hydroxycinnamoyl-CoA:anthocyanidin 3,5-diglucoside 5-O-glucoside-6'''-O-hydroxycinnamoyltransferase, EC 2.3.1.153
   Caffeoyl-CoA + Pelargonin <=> CoA + Pelargonidin 3-glucoside 5-caffeoylglucoside  (cytosol)
   Genes: 1598_._317_._peg_._405

6. hydroxycinnamoyl-CoA:anthocyanidin 3,5-diglucoside 5-O-glucoside-6'''-O-hydroxycinnamoyltransferase, EC 2.3.1.153
   4-Coumaroyl-CoA + Cyanin <=> CoA + Cyanidin 3-O-beta-D-glucoside 5-O-(6-coumaroyl-beta-D-glucoside)  (cytosol)
   Genes: 1598_._317_._peg_._405